A KEGG organism pathway
Organism: Sphingopyxis sp. USTB-05 (Prokaryotes > Bacteria > Alphaproteobacteria > Sphingopyxis)
Genes are placed on KEGG's reference pathway by orthology. The organism may not use every step.
Only part of this genome's gene assignments is listed here.

Reaction sequence 1 (genes listed for only part of it):
Step 1: L-Tyrosine <=> 3-(4-Hydroxyphenyl)pyruvate. L-Tyrosine + 2-Oxoglutarate <=> 3-(4-Hydroxyphenyl)pyruvate + L-Glutamate (R00734, EC 2.6.1.1, 2.6.1.57, 2.6.1.9). Catalysed by aspartate aminotransferase: KEC45_16100; histidinol-phosphate aminotransferase: hisC (KEC45_19475); aromatic-amino-acid transaminase: KEC45_02615.
Step 2: 3-(4-Hydroxyphenyl)pyruvate => Homogentisate. 3-(4-Hydroxyphenyl)pyruvate + Oxygen <=> Homogentisate + CO2 (R02521, EC 1.13.11.27). Catalysed by 4-hydroxyphenylpyruvate dioxygenase: hppD (KEC45_16985).
Step 3: Homogentisate => 4-Maleylacetoacetate. Reaction R02519.
Step 4: 4-Maleylacetoacetate <=> 4-Fumarylacetoacetate (R03181, EC 5.2.1.2). Catalysed by maleylacetoacetate isomerase: maiA (KEC45_01685), maiA (KEC45_09760).
Step 5: 4-Fumarylacetoacetate => Acetoacetate + Fumarate. Acetoacetate + Fumarate <=> 4-Fumarylacetoacetate + H2O (R01364, EC 3.7.1.2). Catalysed by fumarylacetoacetase: fahA (KEC45_02610); fumarylacetoacetate (FAA) hydrolase: KEC45_08115.

Further reactions:
- 4-Hydroxyphenylacetaldehyde => 4-Hydroxyphenylethanol. 4-Hydroxyphenylethanol + NAD+ <=> 4-Hydroxyphenylacetaldehyde + NADH + H+ (R04304, EC 1.1.1.90). Catalysed by aryl-alcohol dehydrogenase: KEC45_01955, KEC45_21565.
- Succinate semialdehyde => Succinate. Succinate semialdehyde + NAD+ + H2O <=> Succinate + NADH + H+ (R00713, EC 1.2.1.16). Catalysed by succinate-semialdehyde dehydrogenase / glutarate-semialdehyde dehydrogenase: KEC45_15615.
- Succinate semialdehyde => Succinate. Succinate semialdehyde + NADP+ + H2O <=> Succinate + NADPH + H+ (R00714, EC 1.2.1.16, 1.2.1.79). Catalysed by succinate-semialdehyde dehydrogenase / glutarate-semialdehyde dehydrogenase: KEC45_15615.
- 3,4-Dihydroxyphenylethyleneglycol <=> 3,4-Dihydroxymandelaldehyde. 3,4-Dihydroxyphenylethyleneglycol + NAD+ <=> 3,4-Dihydroxymandelaldehyde + NADH + H+ (R04880, EC 1.1.1.1). Catalysed by S-(hydroxymethyl)glutathione dehydrogenase / alcohol dehydrogenase: KEC45_01815, KEC45_14400, KEC45_19980; alcohol dehydrogenase, propanol-preferring: KEC45_21480.

Name of this pathway: Tyrosine metabolism - Sphingopyxis sp. USTB-05
KEGG pathway spus00350
Class: Metabolism > Amino acid metabolism
